One subsystem of AGORA2 Proteus mirabilis C05028, a genome-scale metabolic model of Proteus mirabilis C05028, version 2.01: 13 reactions and 14 genes.
Reactions are grouped by the subsystem they have in other AGORA2 strains.

reaction | equation | compartment | EC | gene rule | PMID
3,4-Dihydroxy-2-butanone-4-phosphate synthase | D-ribulose 5-phosphate(2-) -> 3,4-dihydroxy-2-butanone 4-phosphate + Formate + H+ | cytoplasm | 4.1.99.12 | 1245027.3.2464_6.peg | -
riboflavin synthase | 4-(1-D-Ribitylamino)-5-aminouracil + 3,4-dihydroxy-2-butanone 4-phosphate -> 6,7-Dimethyl-8-(1-D-ribityl)lumazine + 2 H2O + phosphate | cytoplasm | 2.5.1.9 | 1245027.3.1488_8.peg | -
riboflavin synthase | 2 6,7-Dimethyl-8-(1-D-ribityl)lumazine -> 4-(1-D-Ribitylamino)-5-aminouracil + Riboflavin | cytoplasm | 2.5.1.9 | 1245027.3.819_10.peg | -
Riboflavin Kinase | ATP + Riboflavin -> ADP + FMN + H+ | cytoplasm | 2.7.1.26 | 1245027.3.1422_17_19.peg | -
FMN Adenylyltransferase | ATP + FMN + H+ -> FAD + Diphosphate | cytoplasm | 2.7.7.2 | 1245027.3.1422_17_19.peg | -
diaminohydroxyphosphoribosylaminopryrimidine deaminase (25drapp) | 2,5-Diamino-6-(ribosylamino)-4-(3H)-pyrimidinone 5-phosphate + H2O + H+ -> 5-Amino-6-(5-phosphoribosylamino)uracil + Ammonium | cytoplasm | 3.5.4.26 | 1245027.3.1487_2_5.peg | -
5-amino-6-(5-phosphoribosylamino)uracil reductase | 5-Amino-6-(5-phosphoribosylamino)uracil + H+ + NADPH -> 5-Amino-6-(5-phosphoribitylamino)uracil + NADP+ | cytoplasm | 1.1.1.193 | 1245027.3.1487_2_5.peg | -
pyrimidine phosphatase | 5-Amino-6-(5-phosphoribitylamino)uracil + H2O -> 4-(1-D-Ribitylamino)-5-aminouracil + phosphate | cytoplasm | 3.1.3.- | - | -
Ferroxidase | 4 Fe2+ + 4 H+ + O2 -> 4 Fe3+ + 2 H2O | cytoplasm | 1.16.3.1 | D491_RS0110735 or D491_RS0102280 | -
GTP cyclohydrolase II | GTP + 3 H2O -> 2,5-Diamino-6-hydroxy-4-(5-phosphoribosylamino)-pyrimidine + Formate + 2 H+ + Diphosphate | cytoplasm | 3.5.4.25 | 1245027.3.901.peg | -
diaminohydroxyphosphoribosylaminopyrimidine deaminase | 2,5-Diamino-6-hydroxy-4-(5-phosphoribosylamino)-pyrimidine + H2O + H+ -> 5-Amino-6-(5-phosphoribosylamino)uracil + Ammonium | cytoplasm | 3.5.4.26 | D491_RS0107700 and D491_RS0107700 | -
GTP diphosphokinase | ATP + GTP -> AMP + Guanosine 3-diphosphate 5-triphosphate + H+ | cytoplasm | 2.7.6.5 | D491_RS0108300 or D491_RS0114035 | -
5-Nucleotidase (dTMP) | H2O + NMN -> phosphate + N-Ribosylnicotinamide | cytoplasm | 3.1.3.35, 3.1.3.5, 3.1.3.89 | D491_RS0107535 or D491_RS0100595 or D491_RS0110250 | -

Genes: 1245027.3.1487_2_5.peg, 1245027.3.2464_6.peg, D491_RS0107700, D491_RS0110735, D491_RS0102280, 1245027.3.1422_17_19.peg, 1245027.3.901.peg, D491_RS0108300, D491_RS0114035, D491_RS0107535, D491_RS0100595, D491_RS0110250, 1245027.3.1488_8.peg, 1245027.3.819_10.peg

Subsystem: Vitamin B2 metabolism